One subsystem of AGORA2 Salmonella enterica subsp enterica serovar Newport str SH111077, a genome-scale metabolic model of Salmonella enterica subsp enterica serovar Newport str SH111077, version 2.01: 8 reactions and 8 genes.

reaction | equation | compartment | EC | gene rule | PMID
N-Acetyl-D-galactosaminyl-(N-acetylneuraminyl)-D-galactosyl-D-glucosylceramide Hydrolase | N-Acetyl-D-galactosaminyl-1,4-beta-N-acetylneuraminyl-2,3-alpha-D- galactosyl-1,4-beta-D-glucosylceramide + H2O ⇌ N-acetylneuraminate + GA2 | cytosol | - | G206_RS30820 or WP_000871555.1 | -
(N-Acetylneuraminyl)-D-galactosyl-D-glucosylceramide hydrolase | beta-D-Galactosyl-1,4-beta-D-glucosylceramide + N-acetylneuraminate ⇌ alpha-N-acetylneuraminosyl-(2->3)-beta-D-galactosyl-(1->4)-beta-D-glucosylceramide(1-) + H2O | cytosol | - | G206_RS30820 or WP_000871555.1 | -
Sialidase, Cytosol (Neu2) | N-acetylneuraminosyl-D-galactosyl-N-acetyl-D-galactosaminyl-(N-acetylneuraminosyl)-D-galactosyl-D-glucosylceramide dianion + H2O → N-acetylneuraminate + ganglioside GM1 | cytosol | - | WP_000871555.1 or G206_RS30820 | -
Serine C-Palmitoyltransferase | H+ + Palmitoyl-CoA (n-C16:0CoA) + L-serine → (2S)-1-hydroxy-3-oxooctadecan-2-aminium + CO2 + CoA | cytosol | 2.3.1.50 | WP_000149705.1 | -
S-Adenosyl-L-Methionine:Methylethanolamine Phosphate N-Methyltransferase | N-methylethanolaminium phosphate(1-) + S-Adenosyl-L-methionine ⇌ Phosphodimethylethanolamine + S-Adenosyl-L-homocysteine + 2 H+ | cytosol | 2.1.1.103 | WP_000138967.1 | -
S-Adenosyl-L-Methionine:Phosphodimethylethanolamine N-Methyltransferase | Phosphodimethylethanolamine + S-Adenosyl-L-methionine ⇌ S-Adenosyl-L-homocysteine + choline phosphate(1-) | cytosol | 2.1.1.103 | WP_000138967.1 | -
Sphingomyelin Phosphodiesterase | H2O + sphingomyelin betaine → choline phosphate(1-) + N-acylsphingosine + H+ | cytosol | 3.1.4.12 | G206_RS47995 or G206_RS29320 or WP_001750538.1 | -
Sphingomyelin Synthase (Homo Sapiens) | N-acylsphingosine + Phosphatidylcholine → diglyceride + sphingomyelin betaine | cytosol | - | WP_000458894.1 | -

Genes: G206_RS30820, WP_000871555.1, G206_RS47995, G206_RS29320, WP_001750538.1, WP_000149705.1, WP_000458894.1, WP_000138967.1

Subsystem: Sphingolipid metabolism